One subsystem of Path2Models BMID000000142355, a genome-scale metabolic model of Faecalibacterium prausnitzii SL3/3: 3 reactions and 3 genes.
The model assigns no subsystems; reactions are grouped by the KEGG pathway of their KEGG reaction, so a group may be only a fragment of its pathway. Arrows are two-way because the pipeline did not curate directions.

- 2 H(+) + NADH(2-) + (2S)-2-amino-3-oxo-4-(phosphonatooxy)butanoate <=> 4-(phosphonooxy)-L-threonine + NAD(+) in the intracellular. NAD-dependent threonine 4-phosphate dehydrogenase (EC 1.1.1.262), encoded by FPR_17400.
- H2O + 4-(phosphonooxy)-L-threonine <=> 4-hydroxy-L-threonine + phosphate in the intracellular. O-Phospho-4-hydroxy-L-threonine phospho-lyase (adding water) (EC 4.2.3.1), encoded by FPR_31290.
- 2-oxoglutarate + 4-(phosphonooxy)-L-threonine <=> (R)-3-hydroxy-2-oxo-4-(phosphonatoooxy)butanoate + L-glutamate in the intracellular. O-Phospho-4-hydroxy-L-threonine:2-oxoglutarate aminotransferase (EC 2.6.1.52), encoded by FPR_01900.

Genes: FPR_31290, FPR_17400, FPR_01900

Subsystem: Vitamin B6 metabolism